MetaCyc:phytyl diphosphate biosynthesis in an organism or community that the file does not name
Subsystem of Model Exported from COBRA Toolbox (emilpaulitz/PCM), a genome-scale metabolic model of an organism or community that the file does not name. It holds 30 reactions and 10 genes.

1. dihydrogeranylgeranyl-diphosphate:NADP+ oxidoreductase (R08754_EXP_1), EC 1.3.1.-
   NADPH + 4 H+, proton + Geranylgeranyl_diphosphate + 15.0863 prot_O48741 -> NADP+ + Dihydrogeranylgeranyl diphosphate  (chloroplast)
   Genes: At1g03630
   Note: Imported from aragem model, gpr from Uniprot

2. tetrahydrogeranylgeranyl-diphosphate:NADP+ oxidoreductase (R08755_EXP_1), EC 1.3.1.-
   NADPH + H+, proton + Dihydrogeranylgeranyl diphosphate + 15.0863 prot_O48741 -> NADP+ + Tetrahydrogeranylgeranyl diphosphate  (chloroplast)
   Genes: At1g03630
   Note: Imported from aragem model, gpr from Uniprot

3. phytyl-diphosphate:NADP+ oxidoreductase (R08756_EXP_1), EC 1.3.1.-
   NADPH + Tetrahydrogeranylgeranyl diphosphate + 15.0863 prot_O48741 -> NADP+ + 2 H+, proton + [PR010401] Phytyl_diphosphate  (chloroplast)
   Genes: At1g03630
   Note: Imported from aragem model, gpr from Uniprot

4. dihydrogeranylgeranyl-diphosphate:NADP+ oxidoreductase (R08754_EXP_10), EC 1.3.1.-
   NADPH + 4 H+, proton + Geranylgeranyl_diphosphate + 14.3613 prot_Q42536 -> NADP+ + Dihydrogeranylgeranyl diphosphate  (chloroplast)
   Genes: At5g54190
   Note: Imported from aragem model, gpr from Uniprot

5. tetrahydrogeranylgeranyl-diphosphate:NADP+ oxidoreductase (R08755_EXP_10), EC 1.3.1.-
   NADPH + H+, proton + Dihydrogeranylgeranyl diphosphate + 14.3613 prot_Q42536 -> NADP+ + Tetrahydrogeranylgeranyl diphosphate  (chloroplast)
   Genes: At5g54190
   Note: Imported from aragem model, gpr from Uniprot

6. phytyl-diphosphate:NADP+ oxidoreductase (R08756_EXP_10), EC 1.3.1.-
   NADPH + Tetrahydrogeranylgeranyl diphosphate + 14.3613 prot_Q42536 -> NADP+ + 2 H+, proton + [PR010401] Phytyl_diphosphate  (chloroplast)
   Genes: At5g54190
   Note: Imported from aragem model, gpr from Uniprot

7. dihydrogeranylgeranyl-diphosphate:NADP+ oxidoreductase (R08754_EXP_2), EC 1.3.1.-
   NADPH + 4 H+, proton + Geranylgeranyl_diphosphate + 3.60375 prot_Q9LMR3 -> NADP+ + Dihydrogeranylgeranyl diphosphate  (chloroplast)
   Genes: At1g15710
   Note: Imported from aragem model, gpr from Uniprot

8. tetrahydrogeranylgeranyl-diphosphate:NADP+ oxidoreductase (R08755_EXP_2), EC 1.3.1.-
   NADPH + H+, proton + Dihydrogeranylgeranyl diphosphate + 3.60375 prot_Q9LMR3 -> NADP+ + Tetrahydrogeranylgeranyl diphosphate  (chloroplast)
   Genes: At1g15710
   Note: Imported from aragem model, gpr from Uniprot

9. phytyl-diphosphate:NADP+ oxidoreductase (R08756_EXP_2), EC 1.3.1.-
   NADPH + Tetrahydrogeranylgeranyl diphosphate + 3.60375 prot_Q9LMR3 -> NADP+ + 2 H+, proton + [PR010401] Phytyl_diphosphate  (chloroplast)
   Genes: At1g15710
   Note: Imported from aragem model, gpr from Uniprot

10. dihydrogeranylgeranyl-diphosphate:NADP+ oxidoreductase (R08754_EXP_3), EC 1.3.1.-
   NADPH + 4 H+, proton + Geranylgeranyl_diphosphate + 3.43906 prot_Q9ZUC1 -> NADP+ + Dihydrogeranylgeranyl diphosphate  (chloroplast)
   Genes: At1g23740
   Note: Imported from aragem model, gpr from Uniprot

11. tetrahydrogeranylgeranyl-diphosphate:NADP+ oxidoreductase (R08755_EXP_3), EC 1.3.1.-
   NADPH + H+, proton + Dihydrogeranylgeranyl diphosphate + 3.43906 prot_Q9ZUC1 -> NADP+ + Tetrahydrogeranylgeranyl diphosphate  (chloroplast)
   Genes: At1g23740
   Note: Imported from aragem model, gpr from Uniprot

12. phytyl-diphosphate:NADP+ oxidoreductase (R08756_EXP_3), EC 1.3.1.-
   NADPH + Tetrahydrogeranylgeranyl diphosphate + 3.43906 prot_Q9ZUC1 -> NADP+ + 2 H+, proton + [PR010401] Phytyl_diphosphate  (chloroplast)
   Genes: At1g23740
   Note: Imported from aragem model, gpr from Uniprot

13. dihydrogeranylgeranyl-diphosphate:NADP+ oxidoreductase (R08754_EXP_4), EC 1.3.1.-
   NADPH + 4 H+, proton + Geranylgeranyl_diphosphate + 0.344018 prot_Q9CA67 -> NADP+ + Dihydrogeranylgeranyl diphosphate  (chloroplast)
   Genes: At1g74470
   Note: Imported from aragem model, gpr from Uniprot

14. tetrahydrogeranylgeranyl-diphosphate:NADP+ oxidoreductase (R08755_EXP_4), EC 1.3.1.-
   NADPH + H+, proton + Dihydrogeranylgeranyl diphosphate + 0.344018 prot_Q9CA67 -> NADP+ + Tetrahydrogeranylgeranyl diphosphate  (chloroplast)
   Genes: At1g74470
   Note: Imported from aragem model, gpr from Uniprot

15. phytyl-diphosphate:NADP+ oxidoreductase (R08756_EXP_4), EC 1.3.1.-
   NADPH + Tetrahydrogeranylgeranyl diphosphate + 0.344018 prot_Q9CA67 -> NADP+ + 2 H+, proton + [PR010401] Phytyl_diphosphate  (chloroplast)
   Genes: At1g74470
   Note: Imported from aragem model, gpr from Uniprot

16. dihydrogeranylgeranyl-diphosphate:NADP+ oxidoreductase (R08754_EXP_5), EC 1.3.1.-
   NADPH + 4 H+, proton + Geranylgeranyl_diphosphate + 3.38368 prot_Q9SLA8 -> NADP+ + Dihydrogeranylgeranyl diphosphate  (chloroplast)
   Genes: At2g05990
   Note: Imported from aragem model, gpr from Uniprot

17. tetrahydrogeranylgeranyl-diphosphate:NADP+ oxidoreductase (R08755_EXP_5), EC 1.3.1.-
   NADPH + H+, proton + Dihydrogeranylgeranyl diphosphate + 3.38368 prot_Q9SLA8 -> NADP+ + Tetrahydrogeranylgeranyl diphosphate  (chloroplast)
   Genes: At2g05990
   Note: Imported from aragem model, gpr from Uniprot

18. phytyl-diphosphate:NADP+ oxidoreductase (R08756_EXP_5), EC 1.3.1.-
   NADPH + Tetrahydrogeranylgeranyl diphosphate + 3.38368 prot_Q9SLA8 -> NADP+ + 2 H+, proton + [PR010401] Phytyl_diphosphate  (chloroplast)
   Genes: At2g05990
   Note: Imported from aragem model, gpr from Uniprot

19. dihydrogeranylgeranyl-diphosphate:NADP+ oxidoreductase (R08754_EXP_6), EC 1.3.1.-
   NADPH + 4 H+, proton + Geranylgeranyl_diphosphate + 21.834 prot_Q9LVI9 -> NADP+ + Dihydrogeranylgeranyl diphosphate  (chloroplast)
   Genes: At3g17810
   Note: Imported from aragem model, gpr from Uniprot

20. tetrahydrogeranylgeranyl-diphosphate:NADP+ oxidoreductase (R08755_EXP_6), EC 1.3.1.-
   NADPH + H+, proton + Dihydrogeranylgeranyl diphosphate + 21.834 prot_Q9LVI9 -> NADP+ + Tetrahydrogeranylgeranyl diphosphate  (chloroplast)
   Genes: At3g17810
   Note: Imported from aragem model, gpr from Uniprot

21. phytyl-diphosphate:NADP+ oxidoreductase (R08756_EXP_6), EC 1.3.1.-
   NADPH + Tetrahydrogeranylgeranyl diphosphate + 21.834 prot_Q9LVI9 -> NADP+ + 2 H+, proton + [PR010401] Phytyl_diphosphate  (chloroplast)
   Genes: At3g17810
   Note: Imported from aragem model, gpr from Uniprot

22. dihydrogeranylgeranyl-diphosphate:NADP+ oxidoreductase (R08754_EXP_7), EC 1.3.1.-
   NADPH + 4 H+, proton + Geranylgeranyl_diphosphate + 10.2514 prot_Q9SV68 -> NADP+ + Dihydrogeranylgeranyl diphosphate  (chloroplast)
   Genes: At4g13010
   Note: Imported from aragem model, gpr from Uniprot

23. tetrahydrogeranylgeranyl-diphosphate:NADP+ oxidoreductase (R08755_EXP_7), EC 1.3.1.-
   NADPH + H+, proton + Dihydrogeranylgeranyl diphosphate + 10.2514 prot_Q9SV68 -> NADP+ + Tetrahydrogeranylgeranyl diphosphate  (chloroplast)
   Genes: At4g13010
   Note: Imported from aragem model, gpr from Uniprot

24. phytyl-diphosphate:NADP+ oxidoreductase (R08756_EXP_7), EC 1.3.1.-
   NADPH + Tetrahydrogeranylgeranyl diphosphate + 10.2514 prot_Q9SV68 -> NADP+ + 2 H+, proton + [PR010401] Phytyl_diphosphate  (chloroplast)
   Genes: At4g13010
   Note: Imported from aragem model, gpr from Uniprot

25. dihydrogeranylgeranyl-diphosphate:NADP+ oxidoreductase (R08754_EXP_8), EC 1.3.1.-
   NADPH + 4 H+, proton + Geranylgeranyl_diphosphate + 5.46766 prot_P21218 -> NADP+ + Dihydrogeranylgeranyl diphosphate  (chloroplast)
   Genes: At4g27440
   Note: Imported from aragem model, gpr from Uniprot

26. tetrahydrogeranylgeranyl-diphosphate:NADP+ oxidoreductase (R08755_EXP_8), EC 1.3.1.-
   NADPH + H+, proton + Dihydrogeranylgeranyl diphosphate + 5.46766 prot_P21218 -> NADP+ + Tetrahydrogeranylgeranyl diphosphate  (chloroplast)
   Genes: At4g27440
   Note: Imported from aragem model, gpr from Uniprot

27. phytyl-diphosphate:NADP+ oxidoreductase (R08756_EXP_8), EC 1.3.1.-
   NADPH + Tetrahydrogeranylgeranyl diphosphate + 5.46766 prot_P21218 -> NADP+ + 2 H+, proton + [PR010401] Phytyl_diphosphate  (chloroplast)
   Genes: At4g27440
   Note: Imported from aragem model, gpr from Uniprot

28. dihydrogeranylgeranyl-diphosphate:NADP+ oxidoreductase (R08754_EXP_9), EC 1.3.1.-
   NADPH + 4 H+, proton + Geranylgeranyl_diphosphate + 2.34378 prot_Q1H537 -> NADP+ + Dihydrogeranylgeranyl diphosphate  (chloroplast)
   Genes: At5g18660
   Note: Imported from aragem model, gpr from Uniprot

29. tetrahydrogeranylgeranyl-diphosphate:NADP+ oxidoreductase (R08755_EXP_9), EC 1.3.1.-
   NADPH + H+, proton + Dihydrogeranylgeranyl diphosphate + 2.34378 prot_Q1H537 -> NADP+ + Tetrahydrogeranylgeranyl diphosphate  (chloroplast)
   Genes: At5g18660
   Note: Imported from aragem model, gpr from Uniprot

30. phytyl-diphosphate:NADP+ oxidoreductase (R08756_EXP_9), EC 1.3.1.-
   NADPH + Tetrahydrogeranylgeranyl diphosphate + 2.34378 prot_Q1H537 -> NADP+ + 2 H+, proton + [PR010401] Phytyl_diphosphate  (chloroplast)
   Genes: At5g18660
   Note: Imported from aragem model, gpr from Uniprot

Genes: At1g03630, At5g54190, At1g15710, At1g23740, At1g74470, At2g05990, At3g17810, At4g13010, At4g27440, At5g18660